Biosynthesis of secondary metabolites - Pedobacter sp. PACM 27299 (part 3 of 3)
KEGG pathway pep01110
Organism: Pedobacter sp. PACM 27299 (Prokaryotes > Bacteria > Bacteroidota > Pedobacter)
Projected from a reference pathway through KEGG orthologs, so not all of it need apply to this organism.

Further reactions
  L-Ornithine <=> L-Glutamate 5-semialdehyde. L-Ornithine + 2-Oxoglutarate <=> L-Glutamate 5-semialdehyde + L-Glutamate (R00667, EC 2.6.1.13). Catalysed by ornithine--oxo-acid transaminase: rocD (AQ505_02275).
  L-Glutamate 5-semialdehyde <=> L-Glutamyl 5-phosphate. L-Glutamate 5-semialdehyde + Orthophosphate + NADP+ <=> L-Glutamyl 5-phosphate + NADPH + H+ (R03313, EC 1.2.1.41). Catalysed by glutamate-5-semialdehyde dehydrogenase: AQ505_17535.
  N-Acetyl-L-glutamate 5-semialdehyde <=> N-Acetyl-L-glutamate 5-phosphate. N-Acetyl-L-glutamate 5-semialdehyde + Orthophosphate + NADP+ <=> N-Acetyl-L-glutamate 5-phosphate + NADPH + H+ (R03443, EC 1.2.1.38). Catalysed by N-acetyl-gamma-glutamyl-phosphate reductase: AQ505_00910.
  sn-Glycerol 3-phosphate <=> Glycerone phosphate. sn-Glycerol 3-phosphate + NAD+ <=> Glycerone phosphate + NADH + H+ (R00842, EC 1.1.1.94). Catalysed by glycerol-3-phosphate dehydrogenase (NAD(P)+): AQ505_23350.
  sn-Glycerol 3-phosphate <=> Glycerone phosphate. sn-Glycerol 3-phosphate + NADP+ <=> Glycerone phosphate + NADPH + H+ (R00844, EC 1.1.1.94). Catalysed by glycerol-3-phosphate dehydrogenase (NAD(P)+): AQ505_23350.
  sn-Glycerol 3-phosphate <=> Glycerone phosphate. sn-Glycerol 3-phosphate + FAD <=> Glycerone phosphate + FADH2 (R00848, EC 1.1.5.3). Catalysed by glycerol-3-phosphate dehydrogenase: AQ505_11880.
  sn-Glycerol 3-phosphate <=> 1-Acyl-sn-glycerol 3-phosphate. Acyl phosphate + sn-Glycerol 3-phosphate <=> 1-Acyl-sn-glycerol 3-phosphate + Orthophosphate (R12241, EC 2.3.1.275). Catalysed by acyl phosphate:glycerol-3-phosphate acyltransferase: AQ505_21685.
  D-Ribulose 5-phosphate <=> D-Xylulose 5-phosphate (R01529, EC 5.1.3.1). Catalysed by ribulose-phosphate 3-epimerase: AQ505_09155.
  2-Polyprenyl-6-methoxy-1,4-benzoquinone <=> 2-Polyprenyl-3-methyl-6-methoxy-1,4-benzoquinone. 2-Polyprenyl-6-methoxy-1,4-benzoquinone + S-Adenosyl-L-methionine <=> 2-Polyprenyl-3-methyl-6-methoxy-1,4-benzoquinone + S-Adenosyl-L-homocysteine (R08774). Catalysed by demethylmenaquinone methyltransferase / 2-methoxy-6-polyprenyl-1,4-benzoquinol methylase: AQ505_22535.
  D-Fructose 6-phosphate <=> D-Fructose 1,6-bisphosphate. ATP + D-Fructose 6-phosphate <=> ADP + D-Fructose 1,6-bisphosphate (R00756, EC 2.7.1.11). Catalysed by 6-phosphofructokinase 1: AQ505_00285, AQ505_04895.
  D-Fructose 1,6-bisphosphate <=> Glycerone phosphate + D-Glyceraldehyde 3-phosphate (R01068, EC 4.1.2.13). Catalysed by fructose-bisphosphate aldolase, class I: AQ505_08530; fructose-bisphosphate aldolase, class II: AQ505_20930.
  D-Glyceraldehyde 3-phosphate <=> Glycerone phosphate (R01015, EC 5.3.1.1). Catalysed by triosephosphate isomerase (TIM): AQ505_19515.
  D-Glyceraldehyde 3-phosphate <=> 3-Phospho-D-glyceroyl phosphate. D-Glyceraldehyde 3-phosphate + Orthophosphate + NAD+ <=> 3-Phospho-D-glyceroyl phosphate + NADH + H+ (R01061, EC 1.2.1.12). Catalysed by glyceraldehyde 3-phosphate dehydrogenase (phosphorylating): AQ505_04630, AQ505_04885, AQ505_06275.
  D-Glyceraldehyde 3-phosphate + D-Fructose 6-phosphate <=> D-Erythrose 4-phosphate + D-Xylulose 5-phosphate. D-Fructose 6-phosphate + D-Glyceraldehyde 3-phosphate <=> D-Erythrose 4-phosphate + D-Xylulose 5-phosphate (R01067, EC 2.2.1.1). Catalysed by transketolase: AQ505_22600, AQ505_22605.
  D-Glyceraldehyde 3-phosphate + Sedoheptulose 7-phosphate <=> D-Xylulose 5-phosphate + D-Ribose 5-phosphate. Sedoheptulose 7-phosphate + D-Glyceraldehyde 3-phosphate <=> D-Ribose 5-phosphate + D-Xylulose 5-phosphate (R01641, EC 2.2.1.1). Catalysed by transketolase: AQ505_22600, AQ505_22605.
  D-Ribose 5-phosphate <=> 5-Phospho-alpha-D-ribose 1-diphosphate. ATP + D-Ribose 5-phosphate <=> AMP + 5-Phospho-alpha-D-ribose 1-diphosphate (R01049, EC 2.7.6.1). Catalysed by ribose-phosphate pyrophosphokinase: AQ505_23730.
  D-Ribose 5-phosphate <=> D-Ribulose 5-phosphate (R01056, EC 5.3.1.6). Catalysed by ribose 5-phosphate isomerase B: AQ505_02450, AQ505_17990.
  D-Glyceraldehyde 3-phosphate + Sedoheptulose 7-phosphate <=> D-Erythrose 4-phosphate + D-Fructose 6-phosphate. Sedoheptulose 7-phosphate + D-Glyceraldehyde 3-phosphate <=> D-Erythrose 4-phosphate + D-Fructose 6-phosphate (R08575, EC 2.2.1.2). Catalysed by transaldolase: AQ505_13945.
  D-Fructose 6-phosphate <=> D-Fructose 1,6-bisphosphate. D-Fructose 1,6-bisphosphate + H2O <=> D-Fructose 6-phosphate + Orthophosphate (R00762, EC 3.1.3.11). Catalysed by fructose-1,6-bisphosphatase I: AQ505_06445.
  2-Oxoadipate <=> Glutaryl-CoA. 2-Oxoadipate + CoA + NAD+ <=> Glutaryl-CoA + CO2 + NADH + H+ (R01933, EC 1.2.1.-). Catalysed by dihydrolipoyl dehydrogenase: AQ505_02955, AQ505_06300; 2-oxoglutarate dehydrogenase E2 component (dihydrolipoamide succinyltransferase): AQ505_02935, AQ505_09235.
  Glutaryl-CoA <=> Crotonoyl-CoA. Glutaryl-CoA + Electron-transferring flavoprotein <=> Crotonoyl-CoA + Reduced electron-transferring flavoprotein + CO2 (R02488, EC 1.3.8.6). Catalysed by glutaryl-CoA dehydrogenase: AQ505_17485, AQ505_21640.
  Indole <=> L-Tryptophan. L-Serine + Indole <=> L-Tryptophan + H2O (R00674, EC 4.2.1.20). Catalysed by tryptophan synthase alpha chain: AQ505_06205; tryptophan synthase beta chain: AQ505_06200.
  L-Arginine <=> Urea + L-Ornithine. L-Arginine + H2O <=> L-Ornithine + Urea (R00551, EC 3.5.3.1). Catalysed by arginase: AQ505_17455.
  L-Arginine <=> Agmatine. L-Arginine <=> Agmatine + CO2 (R00566, EC 4.1.1.19). Catalysed by arginine decarboxylase: AQ505_05020; arginine decarboxylase: AQ505_16075, AQ505_17460.
  Agmatine <=> N-Carbamoylputrescine. Agmatine + H2O <=> N-Carbamoylputrescine + Ammonia (R01416, EC 3.5.3.12). Catalysed by agmatine deiminase: AQ505_23285.
  Propanoyl-CoA <=> (S)-Methylmalonyl-CoA. ATP + Propanoyl-CoA + HCO3- <=> ADP + Orthophosphate + (S)-Methylmalonyl-CoA (R01859, EC 6.4.1.3). Catalysed by propionyl-CoA carboxylase beta subunit: AQ505_23450.
  Prephenate <=> 3-(4-Hydroxyphenyl)pyruvate. Prephenate + NADP+ <=> 3-(4-Hydroxyphenyl)pyruvate + CO2 + NADPH + H+ (R01730, EC 1.3.1.13). Catalysed by prephenate dehydrogenase (NADP+): AQ505_14455.
  Isocitrate <=> Oxalosuccinate. Isocitrate + NADP+ <=> Oxalosuccinate + NADPH + H+ (R01899, EC 1.1.1.42). Catalysed by isocitrate dehydrogenase: AQ505_06015, AQ505_17180.
  Oxalosuccinate <=> 2-Oxoglutarate. Oxalosuccinate <=> 2-Oxoglutarate + CO2 (R00268, EC 1.1.1.42). Catalysed by isocitrate dehydrogenase: AQ505_06015, AQ505_17180.
  (S)-Malate <=> Oxaloacetate. (S)-Malate + Quinone <=> Oxaloacetate + Hydroquinone (R00361, EC 1.1.5.4). Catalysed by malate dehydrogenase (quinone): AQ505_17580.
  (S)-Malate <=> Fumarate. (S)-Malate <=> Fumarate + H2O (R01082, EC 4.2.1.2). Catalysed by fumarate hydratase, class II: fumC (AQ505_25315).
  D-Glucose 1-phosphate <=> alpha-D-Glucose 6-phosphate (R00959, EC 5.4.2.2). Catalysed by phosphoglucomutase: AQ505_17510.
  alpha-D-Glucose 6-phosphate <=> beta-D-Glucose 6-phosphate (R02739, EC 5.3.1.9). Catalysed by glucose-6-phosphate isomerase: pgi (AQ505_24660).
  beta-D-Glucose 6-phosphate <=> D-Glucono-1,5-lactone 6-phosphate. beta-D-Glucose 6-phosphate + NADP+ <=> D-Glucono-1,5-lactone 6-phosphate + NADPH + H+ (R02736, EC 1.1.1.363, 1.1.1.49). Catalysed by glucose-6-phosphate 1-dehydrogenase: AQ505_19120.
  D-Glucono-1,5-lactone 6-phosphate <=> 6-Phospho-D-gluconate. D-Glucono-1,5-lactone 6-phosphate + H2O <=> 6-Phospho-D-gluconate (R02035, EC 3.1.1.31). Catalysed by 6-phosphogluconolactonase: AQ505_19125; 6-phosphogluconolactonase: AQ505_23970.
  6-Phospho-D-gluconate <=> D-Ribulose 5-phosphate. 6-Phospho-D-gluconate + NADP+ <=> D-Ribulose 5-phosphate + CO2 + NADPH + H+ (R01528, EC 1.1.1.44). Catalysed by 6-phosphogluconate dehydrogenase: AQ505_19115.
  6-Phospho-D-gluconate <=> D-Ribulose 5-phosphate. 6-Phospho-D-gluconate + NAD+ <=> D-Ribulose 5-phosphate + CO2 + NADH + H+ (R10221, EC 1.1.1.343). Catalysed by 6-phosphogluconate dehydrogenase: AQ505_19115.
  beta-D-Glucose 6-phosphate <=> D-Glucono-1,5-lactone 6-phosphate. beta-D-Glucose 6-phosphate + NAD+ <=> D-Glucono-1,5-lactone 6-phosphate + NADH + H+ (R10907, EC 1.1.1.363). Catalysed by glucose-6-phosphate 1-dehydrogenase: AQ505_19120.
  alpha-D-Glucose 6-phosphate <=> beta-D-Fructose 6-phosphate (R02740, EC 5.3.1.9). Catalysed by glucose-6-phosphate isomerase: pgi.
  alpha-D-Glucose 6-phosphate <=> D-Fructose 6-phosphate (R13199, EC 5.3.1.9). Catalysed by glucose-6-phosphate isomerase: pgi.
  D-Glucose 1-phosphate <=> D-Glucose 6-phosphate (R08639, EC 5.4.2.2). Catalysed by phosphoglucomutase: AQ505_17510.
  D-Glucose 6-phosphate <=> D-Glucose. ATP + D-Glucose <=> ADP + D-Glucose 6-phosphate (R00299, EC 2.7.1.2). Catalysed by glucokinase: AQ505_08325.
  D-Glucono-1,5-lactone <=> D-Gluconic acid. D-Glucono-1,5-lactone + H2O <=> D-Gluconic acid (R01519, EC 3.1.1.17). Catalysed by gluconolactonase: AQ505_15275.
  D-Gluconic acid <=> 6-Phospho-D-gluconate. ATP + D-Gluconic acid <=> ADP + 6-Phospho-D-gluconate (R01737, EC 2.7.1.12). Catalysed by gluconokinase: AQ505_25795.
  D-Glucose 6-phosphate <=> D-Fructose 6-phosphate (R00771, EC 5.3.1.9). Catalysed by glucose-6-phosphate isomerase: pgi.
  1D-myo-Inositol 3-phosphate <=> myo-Inositol. 1D-myo-Inositol 3-phosphate + H2O <=> myo-Inositol + Orthophosphate (R01187, EC 3.1.3.25). Catalysed by myo-inositol-1(or 4)-monophosphatase: AQ505_06810.
  myo-Inositol <=> 2,4,6/3,5-Pentahydroxycyclohexanone. myo-Inositol + NAD+ <=> 2,4,6/3,5-Pentahydroxycyclohexanone + NADH + H+ (R01183, EC 1.1.1.18). Catalysed by myo-inositol 2-dehydrogenase / D-chiro-inositol 1-dehydrogenase: AQ505_22155.
  Starch <=> Maltose + Dextrin. Starch <=> Dextrin + Maltose (R02112, EC 3.2.1.1). Catalysed by alpha-amylase: AQ505_21370.
  Maltodextrin <=> Maltose. Maltodextrin + H2O <=> Maltose (R11262, EC 3.2.1.1). Catalysed by alpha-amylase: AQ505_21370.
  L-Homoserine <=> O-Succinyl-L-homoserine. Succinyl-CoA + L-Homoserine <=> CoA + O-Succinyl-L-homoserine (R01777, EC 2.3.1.46). Catalysed by homoserine O-acetyltransferase/O-succinyltransferase: AQ505_09245.
  O-Succinyl-L-homoserine <=> Succinate + L-Cystathionine. O-Succinyl-L-homoserine + L-Cysteine <=> L-Cystathionine + Succinate (R03260, EC 2.5.1.48). Catalysed by cystathionine gamma-synthase: AQ505_09255.
  Succinate <=> Succinyl-CoA. ATP + Succinate + CoA <=> ADP + Orthophosphate + Succinyl-CoA (R00405, EC 6.2.1.5). Catalysed by succinyl-CoA synthetase alpha subunit: AQ505_23315; succinyl-CoA synthetase beta subunit: sucC (AQ505_06235).
  Succinate <=> Fumarate. Quinone + Succinate <=> Hydroquinone + Fumarate (R02164, EC 1.3.5.1). Catalysed by succinate dehydrogenase flavoprotein subunit: sdhA (AQ505_05060), sdhA (AQ505_25025); succinate dehydrogenase iron-sulfur subunit: AQ505_05065, AQ505_25020; succinate dehydrogenase cytochrome b subunit: AQ505_05055, AQ505_25030.
  Succinate <=> Succinyl-CoA. Succinyl-CoA + Acetate <=> Acetyl-CoA + Succinate (R10343, EC 2.8.3.18). Catalysed by succinyl-CoA:acetate CoA-transferase: AQ505_13535.
  L-Threonine <=> Glycine. L-Threonine <=> Glycine + Acetaldehyde (R00751, EC 4.1.2.48). Catalysed by threonine aldolase: AQ505_04915.
  L-Threonine <=> 2-Oxobutanoate. L-Threonine <=> 2-Oxobutanoate + Ammonia (R00996, EC 4.3.1.19). Catalysed by threonine dehydratase: AQ505_04365.
  Links Echinenone and 3'-Hydroxyechinenone. Echinenone + 2 Reduced ferredoxin + H+ + Oxygen <=> 3'-Hydroxyechinenone + 2 Oxidized ferredoxin + H2O (R07561, EC 1.14.15.24). Catalysed by beta-carotene 3-hydroxylase: AQ505_11340, AQ505_16675.
  Links 3'-Hydroxyechinenone and Adonixanthin. 3'-Hydroxyechinenone + 2 Reduced ferredoxin + H+ + Oxygen <=> Adonixanthin + 2 Oxidized ferredoxin + H2O (R07569, EC 1.14.15.24). Catalysed by beta-carotene 3-hydroxylase: AQ505_11340, AQ505_16675.
  Echinenone <=> 3-Hydroxyechinenone. Echinenone + 2 Reduced ferredoxin + H+ + Oxygen <=> 3-Hydroxyechinenone + 2 Oxidized ferredoxin + H2O (R07562, EC 1.14.15.24). Catalysed by beta-carotene 3-hydroxylase: AQ505_11340, AQ505_16675.
  3-Hydroxyechinenone <=> Adonixanthin. 3-Hydroxyechinenone + 2 Reduced ferredoxin + H+ + Oxygen <=> Adonixanthin + 2 Oxidized ferredoxin + H2O (R07570, EC 1.14.15.24). Catalysed by beta-carotene 3-hydroxylase: AQ505_11340, AQ505_16675.
  Penicillin <=> 6-Aminopenicillanate. Penicillin + H2O <=> Carboxylate + 6-Aminopenicillanate (R02170, EC 3.5.1.11). Catalysed by penicillin G amidase: AQ505_04750.
  Penicillin <=> Penicilloic acid. Penicillin + H2O <=> Penicilloic acid (R06363, EC 3.5.2.6). Catalysed by beta-lactamase class A: AQ505_13085.
  Fe-coproporphyrin III <=> Coproporphyrin III. Fe-coproporphyrin III + 2 H+ <=> Coproporphyrin III + Fe2+ (R11329, EC 4.99.1.9). Catalysed by protoporphyrin/coproporphyrin ferrochelatase: AQ505_03495.
  Aminofructose 6-phosphate <=> Iminoerythrose 4-phosphate. Aminofructose 6-phosphate + D-Ribose 5-phosphate <=> Iminoerythrose 4-phosphate + Sedoheptulose 7-phosphate (R06590, EC 2.2.1.1). Catalysed by transketolase: AQ505_22600, AQ505_22605.
  AMP <=> ADP. ATP + AMP <=> 2 ADP (R00127, EC 2.7.4.3). Catalysed by adenylate kinase: AQ505_04555.
  IMP <=> 1-(5'-Phosphoribosyl)-5-formamido-4-imidazolecarboxamide. IMP + H2O <=> 1-(5'-Phosphoribosyl)-5-formamido-4-imidazolecarboxamide (R01127, EC 3.5.4.10). Catalysed by phosphoribosylaminoimidazolecarboxamide formyltransferase / IMP cyclohydrolase: AQ505_22905.
  IMP <=> Xanthosine 5'-phosphate. IMP + NAD+ + H2O <=> Xanthosine 5'-phosphate + NADH + H+ (R01130, EC 1.1.1.205). Catalysed by IMP dehydrogenase: AQ505_19345.
  Xanthosine 5'-phosphate <=> Xanthine. Xanthosine 5'-phosphate + Diphosphate <=> Xanthine + 5-Phospho-alpha-D-ribose 1-diphosphate (R02142, EC 2.4.2.8). Catalysed by hypoxanthine phosphoribosyltransferase: AQ505_00235.
  Xanthosine 5'-phosphate <=> Xanthosine. Xanthosine 5'-phosphate + H2O <=> Xanthosine + Orthophosphate (R02719, EC 3.1.3.5). Catalysed by 5'-nucleotidase: AQ505_13740, AQ505_14750; 5'/3'-nucleotidase: AQ505_03940.
  Xanthosine <=> Xanthine. Xanthosine + Orthophosphate <=> Xanthine + alpha-D-Ribose 1-phosphate (R02297, EC 2.4.2.1). Catalysed by purine-nucleoside phosphorylase: AQ505_23415; purine/pyrimidine-nucleoside phosphorylase: AQ505_21225.
  L-Asparagine <=> L-Aspartate. L-Asparagine + H2O <=> L-Aspartate + Ammonia (R00485, EC 3.5.1.1). Catalysed by L-asparaginase: ansB (AQ505_07170), AQ505_23860; L-asparaginase / beta-aspartyl-peptidase: AQ505_23100, AQ505_25280.
  Sulfate <=> Adenylyl sulfate. ATP + Sulfate <=> Diphosphate + Adenylyl sulfate (R00529, EC 2.7.7.4). Catalysed by sulfate adenylyltransferase subunit 1: AQ505_05780; sulfate adenylyltransferase subunit 2: AQ505_05775.
  L-Asparagine <=> L-Aspartate. ATP + L-Aspartate + L-Glutamine + H2O <=> AMP + Diphosphate + L-Asparagine + L-Glutamate (R00578, EC 6.3.5.4). Catalysed by asparagine synthase (glutamine-hydrolysing): AQ505_05985, AQ505_09895.
  N-Acetylornithine <=> L-Ornithine. N-Acetylornithine + H2O <=> Acetate + L-Ornithine (R00669, EC 3.5.1.16). Catalysed by acetylornithine deacetylase: AQ505_00935, AQ505_18440.
  Ethanol <=> Acetaldehyde. Ethanol + NADP+ <=> Acetaldehyde + NADPH + H+ (R00746, EC 1.1.1.2). Catalysed by alcohol dehydrogenase (NADP+): AQ505_17565.
  Ethanol <=> Acetaldehyde. Ethanol + NAD+ <=> Acetaldehyde + NADH + H+ (R00754, EC 1.1.1.1). Catalysed by alcohol dehydrogenase, propanol-preferring: AQ505_05680.
  5-Phosphoribosylamine <=> 5-Phospho-alpha-D-ribose 1-diphosphate. 5-Phosphoribosylamine + Diphosphate + L-Glutamate <=> L-Glutamine + 5-Phospho-alpha-D-ribose 1-diphosphate + H2O (R01072, EC 2.4.2.14). Catalysed by amidophosphoribosyltransferase: AQ505_22465.
  L-Leucine <=> 4-Methyl-2-oxopentanoate. L-Leucine + H2O + NAD+ <=> 4-Methyl-2-oxopentanoate + Ammonia + NADH + H+ (R01088, EC 1.4.1.9). Catalysed by leucine dehydrogenase: AQ505_21015.
  L-Leucine <=> 4-Methyl-2-oxopentanoate. L-Leucine + 2-Oxoglutarate <=> 4-Methyl-2-oxopentanoate + L-Glutamate (R01090, EC 2.6.1.42). Catalysed by branched-chain amino acid aminotransferase: AQ505_04420, AQ505_21570, AQ505_24795.
  Butanoyl-CoA <=> Crotonoyl-CoA. Butanoyl-CoA + NAD+ <=> Crotonoyl-CoA + NADH + H+ (R01171, EC 1.3.1.44). Catalysed by enoyl-[acyl-carrier protein] reductase / trans-2-enoyl-CoA reductase (NAD+): AQ505_19710.
  alpha-D-Glucose <=> beta-D-Glucose (R01602, EC 5.1.3.3). Catalysed by aldose 1-epimerase: AQ505_13985, AQ505_20035.
  beta-D-Glucose <=> beta-D-Glucose 6-phosphate. ATP + beta-D-Glucose <=> ADP + beta-D-Glucose 6-phosphate (R01600, EC 2.7.1.2). Catalysed by glucokinase: AQ505_08325.
  beta-D-Glucose <=> beta-D-Glucose 6-phosphate. Polyphosphate + beta-D-Glucose <=> Polyphosphate + beta-D-Glucose 6-phosphate (R02187, EC 2.7.1.63). Catalysed by polyphosphate glucokinase: AQ505_19110.
  alpha-D-Glucose <=> alpha-D-Glucose 6-phosphate. ATP + alpha-D-Glucose <=> ADP + alpha-D-Glucose 6-phosphate (R01786, EC 2.7.1.2). Catalysed by glucokinase: AQ505_08325.
  alpha-D-Glucose <=> alpha-D-Glucose 6-phosphate. Polyphosphate + alpha-D-Glucose <=> Polyphosphate + alpha-D-Glucose 6-phosphate (R02189, EC 2.7.1.63). Catalysed by polyphosphate glucokinase: AQ505_19110.
  N-Acetylornithine <=> N-Acetyl-L-glutamate 5-semialdehyde. N-Acetylornithine + 2-Oxoglutarate <=> N-Acetyl-L-glutamate 5-semialdehyde + L-Glutamate (R02283, EC 2.6.1.11). Catalysed by acetylornithine/N-succinyldiaminopimelate aminotransferase: AQ505_00915.
  Prunasin <=> Mandelonitrile. Prunasin + H2O <=> Mandelonitrile + D-Glucose (R02558, EC 3.2.1.21). Catalysed by beta-glucosidase: AQ505_03360, AQ505_20120, AQ505_22095, AQ505_23215; beta-glucosidase: AQ505_23380.
  Prunasin <=> Amygdalin. Prunasin + D-Glucose <=> Amygdalin + H2O (R02985, EC 3.2.1.21). Catalysed by beta-glucosidase: AQ505_03360, AQ505_20120, AQ505_22095, AQ505_23215; beta-glucosidase: AQ505_23380.
  (S)-3-Hydroxybutanoyl-CoA <=> Crotonoyl-CoA. (S)-3-Hydroxybutanoyl-CoA <=> Crotonoyl-CoA + H2O (R03026, EC 4.2.1.150). Catalysed by short-chain-enoyl-CoA hydratase: AQ505_00745.
  (S,S)-Butane-2,3-diol <=> (S)-Acetoin. (S,S)-Butane-2,3-diol + NAD+ <=> (S)-Acetoin + NADH + H+ (R03707, EC 1.1.1.76). Catalysed by meso-butanediol dehydrogenase / (S,S)-butanediol dehydrogenase / diacetyl reductase: AQ505_15450.
  5-Phosphoribosylamine <=> 5'-Phosphoribosylglycinamide. ATP + 5-Phosphoribosylamine + Glycine <=> ADP + Orthophosphate + 5'-Phosphoribosylglycinamide (R04144, EC 6.3.4.13). Catalysed by phosphoribosylamine---glycine ligase: AQ505_24725.
  5'-Phosphoribosylglycinamide <=> 5'-Phosphoribosyl-N-formylglycinamide. 10-Formyltetrahydrofolate + 5'-Phosphoribosylglycinamide <=> Tetrahydrofolate + 5'-Phosphoribosyl-N-formylglycinamide (R04325, EC 2.1.2.2). Catalysed by phosphoribosylglycinamide formyltransferase 1: AQ505_22900.
  5'-Phosphoribosyl-N-formylglycinamide <=> 2-(Formamido)-N1-(5'-phosphoribosyl)acetamidine. ATP + 5'-Phosphoribosyl-N-formylglycinamide + L-Glutamine + H2O <=> ADP + Orthophosphate + 2-(Formamido)-N1-(5'-phosphoribosyl)acetamidine + L-Glutamate (R04463, EC 6.3.5.3). Catalysed by phosphoribosylformylglycinamidine synthase: AQ505_06585.
  2-(Formamido)-N1-(5'-phosphoribosyl)acetamidine <=> Aminoimidazole ribotide. ATP + 2-(Formamido)-N1-(5'-phosphoribosyl)acetamidine <=> ADP + Orthophosphate + Aminoimidazole ribotide (R04208, EC 6.3.3.1). Catalysed by phosphoribosylformylglycinamidine cyclo-ligase: AQ505_06395.
  Aminoimidazole ribotide <=> 5-Carboxyamino-1-(5-phospho-D-ribosyl)imidazole. ATP + Aminoimidazole ribotide + HCO3- <=> ADP + Orthophosphate + 5-Carboxyamino-1-(5-phospho-D-ribosyl)imidazole (R07404, EC 6.3.4.18). Catalysed by 5-(carboxyamino)imidazole ribonucleotide synthase: AQ505_09415.
  5-Carboxyamino-1-(5-phospho-D-ribosyl)imidazole <=> 1-(5-Phospho-D-ribosyl)-5-amino-4-imidazolecarboxylate (R07405, EC 5.4.99.18). Catalysed by 5-(carboxyamino)imidazole ribonucleotide mutase: AQ505_09410.
  1-(5-Phospho-D-ribosyl)-5-amino-4-imidazolecarboxylate <=> 1-(5'-Phosphoribosyl)-5-amino-4-(N-succinocarboxamide)-imidazole. ATP + 1-(5-Phospho-D-ribosyl)-5-amino-4-imidazolecarboxylate + L-Aspartate <=> ADP + Orthophosphate + 1-(5'-Phosphoribosyl)-5-amino-4-(N-succinocarboxamide)-imidazole (R04591, EC 6.3.2.6). Catalysed by phosphoribosylaminoimidazole-succinocarboxamide synthase: AQ505_09195.
  1-(5'-Phosphoribosyl)-5-amino-4-(N-succinocarboxamide)-imidazole <=> 1-(5'-Phosphoribosyl)-5-amino-4-imidazolecarboxamide. 1-(5'-Phosphoribosyl)-5-amino-4-(N-succinocarboxamide)-imidazole <=> Fumarate + 1-(5'-Phosphoribosyl)-5-amino-4-imidazolecarboxamide (R04559, EC 4.3.2.2). Catalysed by adenylosuccinate lyase: AQ505_06820.
  1-(5'-Phosphoribosyl)-5-amino-4-imidazolecarboxamide <=> 1-(5'-Phosphoribosyl)-5-formamido-4-imidazolecarboxamide. 10-Formyltetrahydrofolate + 1-(5'-Phosphoribosyl)-5-amino-4-imidazolecarboxamide <=> Tetrahydrofolate + 1-(5'-Phosphoribosyl)-5-formamido-4-imidazolecarboxamide (R04560, EC 2.1.2.3). Catalysed by phosphoribosylaminoimidazolecarboxamide formyltransferase / IMP cyclohydrolase: AQ505_22905.
  2-Octaprenyl-6-methoxy-1,4-benzoquinone <=> 2-Octaprenyl-3-methyl-6-methoxy-1,4-benzoquinone. 2-Octaprenyl-6-methoxy-1,4-benzoquinone + S-Adenosyl-L-methionine <=> 2-Octaprenyl-3-methyl-6-methoxy-1,4-benzoquinone + S-Adenosyl-L-homocysteine (R04990). Catalysed by demethylmenaquinone methyltransferase / 2-methoxy-6-polyprenyl-1,4-benzoquinol methylase: AQ505_22535.
  Lathosterol <=> 7-Dehydrocholesterol. Lathosterol + 2 Ferrocytochrome b5 + Oxygen + 2 H+ <=> 7-Dehydrocholesterol + 2 Ferricytochrome b5 + 2 H2O (R07215, EC 1.14.19.20). Catalysed by Delta7-sterol 5-desaturase: AQ505_09680, AQ505_15745.
  dTDP-6-deoxy-beta-L-talose <=> dTDP-L-rhamnose (R10279, EC 5.1.3.25). Catalysed by dTDP-L-rhamnose 4-epimerase: AQ505_02145.
  meso-2,3-Butanediol <=> (R)-Acetoin. meso-2,3-Butanediol + NAD+ <=> (R)-Acetoin + NADH + H+ (R10505, EC 1.1.1.-). Catalysed by meso-butanediol dehydrogenase / (S,S)-butanediol dehydrogenase / diacetyl reductase: AQ505_15450.
  D-Fructose <=> D-Fructose 6-phosphate. ATP + D-Fructose <=> ADP + D-Fructose 6-phosphate (R00760, EC 2.7.1.4). Catalysed by fructokinase: AQ505_15960.
  Sucrose <=> D-Fructose. Sucrose + H2O <=> D-Fructose + D-Glucose (R00801, EC 3.2.1.20). Catalysed by alpha-glucosidase: AQ505_04760.
  UDP-glucose <=> alpha,alpha'-Trehalose 6-phosphate. UDP-glucose + alpha-D-Glucose 6-phosphate <=> UDP + alpha,alpha'-Trehalose 6-phosphate (R02737, EC 2.4.1.15). Catalysed by trehalose 6-phosphate synthase/phosphatase: AQ505_09340.
  alpha,alpha'-Trehalose 6-phosphate <=> alpha,alpha-Trehalose. alpha,alpha'-Trehalose 6-phosphate + H2O <=> alpha,alpha-Trehalose + Orthophosphate (R02778, EC 3.1.3.12). Catalysed by trehalose 6-phosphate synthase/phosphatase: AQ505_09340.
  (S)-3-Methyl-2-oxopentanoic acid + Enzyme N6-(lipoyl)lysine <=> [Dihydrolipoyllysine-residue (2-methylpropanoyl)transferase] S-(2-methylbutanoyl)dihydrolipoyllysine + CO2 (R04225, EC 1.2.4.4). Catalysed by 2-oxoisovalerate dehydrogenase E1 component: AQ505_02430.
  Prephytoene diphosphate <=> all-trans-Phytoene + Diphosphate (R07270, EC 2.5.1.32). Catalysed by 15-cis-phytoene synthase: AQ505_11350, AQ505_16670.
  Episterol + 2 Ferrocytochrome b5 + Oxygen + 2 H+ <=> 5,7,24(28)-Ergostatrienol + 2 Ferricytochrome b5 + 2 H2O (R07505). Catalysed by Delta7-sterol 5-desaturase: AQ505_09680, AQ505_15745.
  Enzyme N6-(dihydrolipoyl)lysine + NAD+ <=> Enzyme N6-(lipoyl)lysine + NADH + H+ (R07618, EC 1.8.1.4). Catalysed by dihydrolipoyl dehydrogenase: AQ505_02955, AQ505_06300.

Other genes on the map
  AQ505_02475: phosphate acyltransferase [K03621; EC 2.3.1.274]
  AQ505_23290: acyltransferase [K12251; EC 3.5.1.53]

Modules complete in this genome
  Valine/isoleucine biosynthesis, pyruvate => valine / 2-oxobutanoate => isoleucine (M00019)
  Cysteine biosynthesis, serine => cysteine (M00021)
  Tryptophan biosynthesis, chorismate => tryptophan (M00023)
  C10-C20 isoprenoid biosynthesis, bacteria (M00364)
  Histidine biosynthesis, PRPP => histidine (M00026)
  Pantothenate biosynthesis, valine/L-aspartate => pantothenate (M00119)
  Threonine biosynthesis, aspartate => homoserine => threonine (M00018)
  Heme biosynthesis, plants and bacteria, glutamate => heme (M00121)
  C5 isoprenoid biosynthesis, non-mevalonate pathway (M00096)
  Lycopene biosynthesis, geranylgeranyl-PP => lycopene (M00097)
  Leucine biosynthesis, 2-oxoisovalerate => 2-oxoisocaproate (M00432)
  dTDP-L-Rha biosynthesis, Glc-1P => dTDP-L-Rha (M00793)
  Zeaxanthin biosynthesis, lycopene => beta-carotene => zeaxanthin (M01045)
